Starch and sucrose metabolism in Ligilactobacillus salivarius
Subsystem of Lactobacillus salivarius strain ZLS006 (Tjmoutinho/Lactobacillus), a genome-scale metabolic model of Ligilactobacillus salivarius. It holds 8 reactions and 7 genes.
The model file names no subsystems; reactions are grouped by the subsystem or pathway that their identifiers have in BiGG, VMH, KEGG or MetaCyc, so a group may be only a fragment of its pathway.

1. ATP:alpha-D-glucose-1-phosphate adenylyltransferase, EC 2.7.7.27
   ATP + Glucose-1-phosphate ⇌ PPi + ADPglucose  (cytosol)
   Genes: 1624__SBML_DOTOSBML_DOT__peg_._526 and 1624__SBML_DOTOSBML_DOT__peg_._527

2. alpha,alpha-Trehalose:orthophosphate beta-D-glucosyltransferase, EC 2.4.1.64
   Phosphate + TRHL ⇌ D-Glucose + beta-D-Glucose 1-phosphate  (cytosol)
   Genes: 1624__SBML_DOTOSBML_DOT__peg_._539

3. Maltose:phosphate 1-beta-D-glucosyltransferase, EC 2.4.1.8
   Phosphate + Maltose ⇌ D-Glucose + beta-D-Glucose 1-phosphate  (cytosol)
   Genes: 1624__SBML_DOTOSBML_DOT__peg_._539

4. alpha,alpha-Trehalose-6-phosphate phosphoglucohydrolase, EC 3.2.1.122, 3.2.1.93
   H2O + Trehalose 6-phosphate ⇌ D-Glucose + D-glucose-6-phosphate  (cytosol)
   Genes: 1624__SBML_DOTOSBML_DOT__peg_._256

5. beta-D-Glucose 1-phosphate 1,6-phosphomutase, EC 5.4.2.6
   beta-D-Glucose 1-phosphate ⇌ beta-D-Glucose 6-phosphate  (cytosol)
   Genes: 1624__SBML_DOTOSBML_DOT__peg_._540 or 1624__SBML_DOTOSBML_DOT__peg_._540

6. cellobiose glucohydrolase, EC 3.2.1.21
   H2O + CELB → 2 beta-D-Glucose  (cytosol)
   Genes: 1624__SBML_DOTOSBML_DOT__peg_._2020

7. 3-phospho-D-glyceroyl-phosphate:alpha-D-glucose-1-phosphate 6-phosphotransferase, EC 2.7.1.106
   H+ + Glucose-1-phosphate + 1,3-Bisphospho-D-glycerate ⇌ 3-Phosphoglycerate + alpha-D-glucose-1,6-biphosphate  (cytosol)
   Genes: 1624__SBML_DOTOSBML_DOT__peg_._923

8. cellobiose glucohydrolase, EC 3.2.1.21, 3.2.1.74
   H2O + CELB → 2 D-Glucose  (cytosol)
   Genes: 1624__SBML_DOTOSBML_DOT__peg_._2020